tarmodelspmobe (hongzhonglu/AlphaGEM): Starch and sucrose metabolism
Organism: an organism or community that the file does not name
17 reactions and 15 genes.

1. 1,3-beta-glucan synthase, EC 2.4.1.34
   UDP-D-glucose [cytosol] → (1->3)-beta-D-glucan [ce] + H+ [cytosol] + UDP [cytosol]
   Genes: unknown gene
   Evidence: PMID 7649185
   Note: MetaNetX ID curated (PR #220)

2. 1,6-beta-glucan synthase
   UDP-D-glucose [cytosol] → (1->6)-beta-D-glucan [ce] + H+ [cytosol] + UDP [cytosol]
   Genes: O13941 or O13789
   Evidence: PMID 8321211

3. alpha,alpha-trehalase, EC 3.2.1.28
   H2O + trehalose → 2 D-glucose  (vacuole)
   Genes: unknown gene

4. alpha,alpha-trehalose-phosphate synthase (UDP-forming), EC 2.4.1.15, 3.1.3.12
   D-glucose 6-phosphate + UDP-D-glucose → alpha,alpha-trehalose 6-phosphate + H+ + UDP  (cytosol)
   Genes: (P40387 and P78875 and O14081) or (P40387 and O14145 and O14081) or (P40387 and P78875 and Q9UUI7) or (P40387 and O14145 and Q9UUI7)
   Evidence: PMID 21623372
   Note: MetaNetX ID curated (PR #220)

5. trehalose-phosphatase, EC 2.4.1.15, 3.1.3.12
   alpha,alpha-trehalose 6-phosphate + H2O → phosphate + trehalose  (cytosol)
   Genes: (P40387 and P78875 and O14081) or (P40387 and O14145 and O14081) or (P40387 and P78875 and Q9UUI7) or (P40387 and O14145 and Q9UUI7)
   Evidence: PMID 21623372

6. alpha,alpha-trehalase, EC 3.2.1.28
   H2O + trehalose → 2 D-glucose  (cytosol)
   Genes: O42893
   Evidence: PMID 8764988

7. sucrose glucohydrolase, EC 3.2.1.10
   H2O + sucrose ⇌ D-fructose + D-glucose  (cytosol)
   Genes: Q9URZ0 or O13996 or Q10427 or Q9P6J3
   Note: added after new annotation (PR #142)

8. Isomaltose 6-alpha-D-glucanohydrolase, EC 3.2.1.10
   H2O + Isomaltose ⇌ D-glucose + alpha-D-Glucose  (cytosol)
   Genes: Q9URZ0 or O13996 or Q10427 or Q9P6J3
   Note: added after new annotation (PR #142)

9. Dextrin 6-alpha-D-glucanohydrolase, EC 3.2.1.10
   2 H2O + Dextrin ⇌ 2 D-glucose  (cytosol)
   Genes: Q9URZ0 or O13996 or Q10427 or Q9P6J3
   Note: added after new annotation (PR #142)

10. Oligo-1,6-glucosidase IMA2 (EC 3.2.1.10) (Alpha-glucosidase) (Isomaltase 2)
   H2O + Starch ⇌ 2 alpha-D-Glucose  (cytosol)
   Genes: Q9URZ0 or O13996 or Q10427 or Q9P6J3
   Note: added after new annotation (PR #142)

11. alpha-glucosidase, EC 3.2.1.10, 3.2.1.20
   H2O + maltose → 2 D-glucose  (cytosol)
   Genes: Q9URZ0 or O13996 or Q10427 or Q9P6J3
   Note: MetaNetX ID curated (PR #220) | KEGG ID curated (PR #220) | alternative KEGG ID R06084 (PR #220)

12. exo-1,3-beta-glucan glucohydrase, EC 3.2.1.58, 3.2.1.6
   (1->3)-beta-D-glucan + H2O → D-glucose  (extracellular space)
   Genes: unknown gene
   Evidence: PMID 8458852

13. alpha-glucosidase, EC 3.2.1.20
   H2O + turanose ⇌ D-fructose + D-glucose  (extracellular space)
   Genes: Q9URZ0 or O13996 or Q10427 or Q9P6J3
   Note: added after the Biolog update (PR #149); sabiork:11699;turanose_C Source

14. glucan 1,4-alpha-glucosidase, vacuole, EC 3.2.1.3
   glycogen + H2O → D-glucose  (vacuole)
   Genes: O60087
   Evidence: PMID 11486014

15. sucrose hydrolyzing enxyme, EC 3.2.1.26
   H2O + sucrose → D-fructose + D-glucose  (extracellular space)
   Genes: O42878 or O59852

16. alpha-glucosidase, EC 3.2.1.20
   H2O + 6-O-alpha-D-glucopyranosyl-D-fructofuranose → D-fructose + D-glucose  (cytosol)
   Note: added after the Biolog update (PR #149); sabiork:11700;6-O-alpha-D-glucopyranosyl-D-fructofuranose_C Source

17. Maltodextrin glucosidase (maltotriose), EC 3.2.1.20
   H2O + alpha-maltotriose → D-glucose + maltose  (extracellular space)
   Genes: Q9URZ0 or O13996 or Q10427 or Q9P6J3
   Note: added after the Biolog update (PR #149); seed:rxn05746;alpha-maltotriose_C Source

Genes: O13941, O13789, O42893, P40387, P78875, O14081, O14145, Q9UUI7, Q9URZ0, O13996, Q10427, Q9P6J3, O60087, O42878, O59852